Anaplerotic Reactions in Ralstonia pseudosolanacearum GMI1000
Subsystem of Draft network from ecol st, a genome-scale metabolic model of Ralstonia pseudosolanacearum GMI1000. It holds 6 reactions and 8 genes.
The model file names no subsystems; reactions are grouped by the subsystem or pathway that their identifiers have in BiGG, VMH, KEGG or MetaCyc, so a group may be only a fragment of its pathway.

reaction | equation | compartment | EC | gene rule | PMID
inorganic triphosphatase | Inorganic triphosphate + H2O => H+ + Diphosphate + Phosphate | cytosol | 3.6.1.1 | (RSc1204) or (RSc1537) | -
phosphoenolpyruvate carboxylase | CO2 + H2O + Phosphoenolpyruvate => Phosphate + Oxaloacetate + H+ | cytosol | 4.1.1.31 | RSc2358 | -
inorganic diphosphatase | H2O + Diphosphate => H+ + 2 Phosphate | cytosol | 3.6.1.1 | (RSc1204) or (RSc1537) or (RSc2349) | -
Isocitrate lyase | Isocitrate => Glyoxylate + Succinate | cytosol | 4.1.3.1 | RSc1358 | -
malate synthase | H2O + Acetyl-CoA + Glyoxylate => CoA + L-Malate + H+ | cytosol | 4.1.3.2 | (RSc1363) or (no_ortholog) | -
malic enzyme (NADP) | L-Malate + NADP+ => Pyruvate + CO2 + NADPH | cytosol | 1.1.1.40 | RSc2123 | -

Genes: RSc1204, RSc1537, RSc2358, RSc2349, RSc1358, RSc1363, no_ortholog, RSc2123